SRR9221938.asm1 (Gibbons-Lab/2021_microbiome_course_data): NAD Metabolism
Organism: an organism or community that the file does not name
3 reactions and 3 genes.
The model file names no subsystems; reactions are grouped by the subsystem or pathway that their identifiers have in BiGG, VMH, KEGG or MetaCyc, so a group may be only a fragment of its pathway.

1. Nicotinate-mononucleotide adenylyltransferase (NADS2), EC 6.3.5.1
   ATP + Deamino-NAD+ + L-Glutamine + H2O -> AMP + L-Glutamate + H+ + NAD+ + Diphosphate  (cytosol)
   Genes: k141_46_5

2. Purine nucleoside phosphorylase (PNP), EC 2.4.2.1
   Phosphate + N Ribosylnicotinamide <-> H+ + Nicotinamide + Alpha-D-Ribose 1-phosphate  (cytosol)
   Genes: k141_107_2 or k141_132_5

3. Nucleotide phosphatase (NP1), EC 2.4.2.1
   H+ + Nicotinate + Alpha-D-Ribose 1-phosphate -> Nicotinate D-ribonucleoside + Phosphate  (cytosol)
   Genes: k141_132_5